One subsystem of Generated by homology with MetaCyc database (JunGeng/Microbiota-D3), a genome-scale metabolic model of Lancefieldella rimae ATCC 49626: 5 reactions and 5 genes.

1. cysteine desulfurase;L-cysteine:[protein cysteine] sulfurtransferase
   L-cysteine + -Cys- -> L-alanine + C15812  (system)
   Genes: ATORI0001_RS00905 [WP_003148407.1] or WP_155811580.1

2. molybdopterin adenylyltransferase, EC 2.7.7.75
   ATP + molybdopterin + H+ -> molybdopterin adenine dinucleotide + diphosphate  (system)
   Genes: ATORI0001_RS06195 [WP_003150282.1]

3. molybdopterin molybdotransferase, EC 2.10.1.1
   molybdate + molybdopterin adenine dinucleotide + H+ -> AMP + MoO2-molybdopterin cofactor + H2O  (system)
   Genes: ATORI0001_RS06195 [WP_003150282.1]

4. GTP 3',8'-cyclase, EC 4.1.99.22
   A(H2) + GTP + S-Adenosyl-L-methionine -> an oxidized electron carrier + 5'-deoxyadenosine + (8S)-3',8-cyclo-7,8-dihydroguanosine 5'-triphosphate + L-methionine + H+  (system)
   Genes: moaA [WP_003150344.1]

5. cyclic pyranopterin monophosphate synthase, EC 4.6.1.17
   (8S)-3',8-cyclo-7,8-dihydroguanosine 5'-triphosphate -> diphosphate + cyclic pyranopterin phosphate  (system)
   Genes: moaC [WP_003150197.1]

Genes: ATORI0001_RS00905, WP_155811580.1, ATORI0001_RS06195, moaA, moaC

Subsystem: molybdenum cofactor biosynthesis